One subsystem of Model Exported from COBRA Toolbox (emilpaulitz/PCM), a genome-scale metabolic model of an organism or community that the file does not name: 1530 reactions and 107 genes (part 7 of 60).

305. photosystem II, EC 1.10.3.9
   2 H2O, water [chloroplast] + 4 H+, proton [chloroplast] + 4 Photon [chloroplast] + 2 Plastoquinone-9 [chloroplast] + 0.00851752 prot_G00277 [chloroplast] + 0.00847227 prot_G00279 [chloroplast] + 0.0043989 prot_G00287 [chloroplast] + 0.00585607 prot_G00307 [chloroplast] + 0.00411388 prot_G00566 [chloroplast] + 0.00354605 prot_G00567 [chloroplast] + 0.0105903 prot_G00714 [chloroplast] + 0.00334461 prot_G00915 [chloroplast] + 0.00721216 prot_G01119 [chloroplast] + 0.0170967 prot_G01604 [chloroplast] + 0.00340117 prot_G01676 [chloroplast] + 0.00884852 prot_G01678 [chloroplast] + 0.0118793 prot_G01703 [chloroplast] + 0.0266649 prot_G01705 [chloroplast] + 0.00342562 prot_P56779 [chloroplast] + 0.00150243 prot_P56781 [chloroplast] + 0.0025454 prot_P56782 [chloroplast] + 0.00239724 prot_P56790 [chloroplast] + 0.00163125 prot_P60129 [chloroplast] + 0.00139477 prot_P61839 [chloroplast] + 0.00161446 prot_P62095 [chloroplast] + 0.00152104 prot_P62100 [chloroplast] + 0.00138054 prot_P62109 [chloroplast] + 0.00172321 prot_P62113 [chloroplast] -> O2, oxygen [chloroplast] + 4 H+, proton [thylakoidLumen] + 2 Plastoquinol-9 [chloroplast]
   Genes: ATTaz_0_CG10110 and ATTaz_0_CG10250 and ATTaz_0_CG10360 and ATTaz_0_CG10850 and ATTaz_0_CG10860 and ATTaz_0_1G15460 and ATTaz_0_1G42060 and ATTaz_0_1G59500 and ATTaz_0_1G70150 and ATTaz_0_2G13910 and ATTaz_0_2G29660 and ATTaz_0_3G30370 and ATTaz_0_3G46400 and ATTaz_0_4G28460 and AtCg00070 and AtCg00080 and AtCg00220 and AtCg00300 and AtCg00550 and AtCg00560 and AtCg00570 and AtCg00580 and AtCg00690 and AtCg00700

306. photosystem II, EC 1.10.3.9
   2 H2O, water [chloroplast] + 4 H+, proton [chloroplast] + 4 Photon [chloroplast] + 2 Plastoquinone-9 [chloroplast] + 0.00851752 prot_G00277 [chloroplast] + 0.00847227 prot_G00279 [chloroplast] + 0.0043989 prot_G00287 [chloroplast] + 0.00585607 prot_G00307 [chloroplast] + 0.00411388 prot_G00566 [chloroplast] + 0.00354605 prot_G00567 [chloroplast] + 0.0105903 prot_G00714 [chloroplast] + 0.00334461 prot_G00915 [chloroplast] + 0.00721216 prot_G01119 [chloroplast] + 0.0170967 prot_G01604 [chloroplast] + 0.0118793 prot_G01641 [chloroplast] + 0.00340117 prot_G01676 [chloroplast] + 0.0266649 prot_G01705 [chloroplast] + 0.0114665 prot_G01724 [chloroplast] + 0.00342562 prot_P56779 [chloroplast] + 0.00150243 prot_P56781 [chloroplast] + 0.0025454 prot_P56782 [chloroplast] + 0.00239724 prot_P56790 [chloroplast] + 0.00163125 prot_P60129 [chloroplast] + 0.00139477 prot_P61839 [chloroplast] + 0.00161446 prot_P62095 [chloroplast] + 0.00152104 prot_P62100 [chloroplast] + 0.00138054 prot_P62109 [chloroplast] + 0.00172321 prot_P62113 [chloroplast] -> O2, oxygen [chloroplast] + 4 H+, proton [thylakoidLumen] + 2 Plastoquinol-9 [chloroplast]
   Genes: ATTaz_0_CG10050 and ATTaz_0_CG10310 and ATTaz_0_CG10360 and ATTaz_0_CG10850 and ATTaz_0_CG10860 and ATTaz_0_1G15460 and ATTaz_0_1G42060 and ATTaz_0_1G59500 and ATTaz_0_1G70150 and ATTaz_0_2G13910 and ATTaz_0_2G29660 and ATTaz_0_3G30370 and ATTaz_0_3G46400 and ATTaz_0_4G28460 and AtCg00070 and AtCg00080 and AtCg00220 and AtCg00300 and AtCg00550 and AtCg00560 and AtCg00570 and AtCg00580 and AtCg00690 and AtCg00700

307. photosystem II, EC 1.10.3.9
   2 H2O, water [chloroplast] + 4 H+, proton [chloroplast] + 4 Photon [chloroplast] + 2 Plastoquinone-9 [chloroplast] + 0.00851752 prot_G00277 [chloroplast] + 0.00847227 prot_G00279 [chloroplast] + 0.0043989 prot_G00287 [chloroplast] + 0.00585607 prot_G00307 [chloroplast] + 0.00411388 prot_G00566 [chloroplast] + 0.00354605 prot_G00567 [chloroplast] + 0.0105903 prot_G00714 [chloroplast] + 0.00334461 prot_G00915 [chloroplast] + 0.00721216 prot_G01119 [chloroplast] + 0.0170967 prot_G01604 [chloroplast] + 0.00340117 prot_G01626 [chloroplast] + 0.011025 prot_G01648 [chloroplast] + 0.0266649 prot_G01705 [chloroplast] + 0.0114665 prot_G01724 [chloroplast] + 0.00342562 prot_P56779 [chloroplast] + 0.00150243 prot_P56781 [chloroplast] + 0.0025454 prot_P56782 [chloroplast] + 0.00239724 prot_P56790 [chloroplast] + 0.00163125 prot_P60129 [chloroplast] + 0.00139477 prot_P61839 [chloroplast] + 0.00161446 prot_P62095 [chloroplast] + 0.00152104 prot_P62100 [chloroplast] + 0.00138054 prot_P62109 [chloroplast] + 0.00172321 prot_P62113 [chloroplast] -> O2, oxygen [chloroplast] + 4 H+, proton [thylakoidLumen] + 2 Plastoquinol-9 [chloroplast]
   Genes: ATTaz_0_CG10190 and ATTaz_0_CG10310 and ATTaz_0_CG10360 and ATTaz_0_CG10710 and ATTaz_0_CG10850 and ATTaz_0_1G15460 and ATTaz_0_1G42060 and ATTaz_0_1G59500 and ATTaz_0_1G70150 and ATTaz_0_2G13910 and ATTaz_0_2G29660 and ATTaz_0_3G30370 and ATTaz_0_3G46400 and ATTaz_0_4G28460 and AtCg00070 and AtCg00080 and AtCg00220 and AtCg00300 and AtCg00550 and AtCg00560 and AtCg00570 and AtCg00580 and AtCg00690 and AtCg00700

308. photosystem II, EC 1.10.3.9
   2 H2O, water [chloroplast] + 4 H+, proton [chloroplast] + 4 Photon [chloroplast] + 2 Plastoquinone-9 [chloroplast] + 0.00847227 prot_G00279 [chloroplast] + 0.0043989 prot_G00287 [chloroplast] + 0.00585607 prot_G00307 [chloroplast] + 0.00411388 prot_G00566 [chloroplast] + 0.00354605 prot_G00567 [chloroplast] + 0.00863284 prot_G00585 [chloroplast] + 0.00334461 prot_G00915 [chloroplast] + 0.00721216 prot_G01119 [chloroplast] + 0.0106272 prot_G01304 [chloroplast] + 0.00340117 prot_G01626 [chloroplast] + 0.0118793 prot_G01641 [chloroplast] + 0.00884852 prot_G01678 [chloroplast] + 0.0266649 prot_G01705 [chloroplast] + 0.0170967 prot_G01706 [chloroplast] + 0.00342562 prot_P56779 [chloroplast] + 0.00150243 prot_P56781 [chloroplast] + 0.0025454 prot_P56782 [chloroplast] + 0.00239724 prot_P56790 [chloroplast] + 0.00163125 prot_P60129 [chloroplast] + 0.00139477 prot_P61839 [chloroplast] + 0.00161446 prot_P62095 [chloroplast] + 0.00152104 prot_P62100 [chloroplast] + 0.00138054 prot_P62109 [chloroplast] + 0.00172321 prot_P62113 [chloroplast] -> O2, oxygen [chloroplast] + 4 H+, proton [thylakoidLumen] + 2 Plastoquinol-9 [chloroplast]
   Genes: ATTaz_0_CG10050 and ATTaz_0_CG10250 and ATTaz_0_CG10360 and ATTaz_0_CG10710 and ATTaz_0_CG10990 and ATTaz_0_1G42060 and ATTaz_0_1G59500 and ATTaz_0_1G70150 and ATTaz_0_2G13910 and ATTaz_0_2G29660 and ATTaz_0_2G29860 and ATTaz_0_3G30370 and ATTaz_0_4G28460 and ATTaz_0_5G64940 and AtCg00070 and AtCg00080 and AtCg00220 and AtCg00300 and AtCg00550 and AtCg00560 and AtCg00570 and AtCg00580 and AtCg00690 and AtCg00700

309. photosystem II, EC 1.10.3.9
   2 H2O, water [chloroplast] + 4 H+, proton [chloroplast] + 4 Photon [chloroplast] + 2 Plastoquinone-9 [chloroplast] + 0.00851752 prot_G00277 [chloroplast] + 0.00847227 prot_G00279 [chloroplast] + 0.0043989 prot_G00287 [chloroplast] + 0.00585607 prot_G00307 [chloroplast] + 0.00411388 prot_G00566 [chloroplast] + 0.00354605 prot_G00567 [chloroplast] + 0.0105903 prot_G00714 [chloroplast] + 0.00334461 prot_G00915 [chloroplast] + 0.00721216 prot_G01119 [chloroplast] + 0.0170967 prot_G01589 [chloroplast] + 0.011025 prot_G01648 [chloroplast] + 0.00340117 prot_G01676 [chloroplast] + 0.0266649 prot_G01705 [chloroplast] + 0.0114665 prot_G01724 [chloroplast] + 0.00342562 prot_P56779 [chloroplast] + 0.00150243 prot_P56781 [chloroplast] + 0.0025454 prot_P56782 [chloroplast] + 0.00239724 prot_P56790 [chloroplast] + 0.00163125 prot_P60129 [chloroplast] + 0.00139477 prot_P61839 [chloroplast] + 0.00161446 prot_P62095 [chloroplast] + 0.00152104 prot_P62100 [chloroplast] + 0.00138054 prot_P62109 [chloroplast] + 0.00172321 prot_P62113 [chloroplast] -> O2, oxygen [chloroplast] + 4 H+, proton [thylakoidLumen] + 2 Plastoquinol-9 [chloroplast]
   Genes: ATTaz_0_CG10190 and ATTaz_0_CG10310 and ATTaz_0_CG10360 and ATTaz_0_CG10700 and ATTaz_0_CG10860 and ATTaz_0_1G15460 and ATTaz_0_1G42060 and ATTaz_0_1G59500 and ATTaz_0_1G70150 and ATTaz_0_2G13910 and ATTaz_0_2G29660 and ATTaz_0_3G30370 and ATTaz_0_3G46400 and ATTaz_0_4G28460 and AtCg00070 and AtCg00080 and AtCg00220 and AtCg00300 and AtCg00550 and AtCg00560 and AtCg00570 and AtCg00580 and AtCg00690 and AtCg00700

310. photosystem II, EC 1.10.3.9
   2 H2O, water [chloroplast] + 4 H+, proton [chloroplast] + 4 Photon [chloroplast] + 2 Plastoquinone-9 [chloroplast] + 0.00851752 prot_G00277 [chloroplast] + 0.00847227 prot_G00279 [chloroplast] + 0.0043989 prot_G00287 [chloroplast] + 0.00585607 prot_G00307 [chloroplast] + 0.00411388 prot_G00566 [chloroplast] + 0.00354605 prot_G00567 [chloroplast] + 0.0105903 prot_G00714 [chloroplast] + 0.00334461 prot_G00915 [chloroplast] + 0.00721216 prot_G01119 [chloroplast] + 0.00340117 prot_G01624 [chloroplast] + 0.011025 prot_G01648 [chloroplast] + 0.0266649 prot_G01705 [chloroplast] + 0.0170967 prot_G01706 [chloroplast] + 0.0114665 prot_G01724 [chloroplast] + 0.00342562 prot_P56779 [chloroplast] + 0.00150243 prot_P56781 [chloroplast] + 0.0025454 prot_P56782 [chloroplast] + 0.00239724 prot_P56790 [chloroplast] + 0.00163125 prot_P60129 [chloroplast] + 0.00139477 prot_P61839 [chloroplast] + 0.00161446 prot_P62095 [chloroplast] + 0.00152104 prot_P62100 [chloroplast] + 0.00138054 prot_P62109 [chloroplast] + 0.00172321 prot_P62113 [chloroplast] -> O2, oxygen [chloroplast] + 4 H+, proton [thylakoidLumen] + 2 Plastoquinol-9 [chloroplast]
   Genes: ATTaz_0_CG10190 and ATTaz_0_CG10310 and ATTaz_0_CG10360 and ATTaz_0_CG10570 and ATTaz_0_CG10990 and ATTaz_0_1G15460 and ATTaz_0_1G42060 and ATTaz_0_1G59500 and ATTaz_0_1G70150 and ATTaz_0_2G13910 and ATTaz_0_2G29660 and ATTaz_0_3G30370 and ATTaz_0_3G46400 and ATTaz_0_4G28460 and AtCg00070 and AtCg00080 and AtCg00220 and AtCg00300 and AtCg00550 and AtCg00560 and AtCg00570 and AtCg00580 and AtCg00690 and AtCg00700

311. photosystem II, EC 1.10.3.9
   2 H2O, water [chloroplast] + 4 H+, proton [chloroplast] + 4 Photon [chloroplast] + 2 Plastoquinone-9 [chloroplast] + 0.00851752 prot_G00277 [chloroplast] + 0.00847227 prot_G00279 [chloroplast] + 0.0043989 prot_G00287 [chloroplast] + 0.00585607 prot_G00307 [chloroplast] + 0.00411388 prot_G00566 [chloroplast] + 0.00354605 prot_G00567 [chloroplast] + 0.0105903 prot_G00714 [chloroplast] + 0.00334461 prot_G00915 [chloroplast] + 0.00721216 prot_G01119 [chloroplast] + 0.0170967 prot_G01597 [chloroplast] + 0.011025 prot_G01648 [chloroplast] + 0.00340117 prot_G01683 [chloroplast] + 0.0266649 prot_G01705 [chloroplast] + 0.0114665 prot_G01724 [chloroplast] + 0.00342562 prot_P56779 [chloroplast] + 0.00150243 prot_P56781 [chloroplast] + 0.0025454 prot_P56782 [chloroplast] + 0.00239724 prot_P56790 [chloroplast] + 0.00163125 prot_P60129 [chloroplast] + 0.00139477 prot_P61839 [chloroplast] + 0.00161446 prot_P62095 [chloroplast] + 0.00152104 prot_P62100 [chloroplast] + 0.00138054 prot_P62109 [chloroplast] + 0.00172321 prot_P62113 [chloroplast] -> O2, oxygen [chloroplast] + 4 H+, proton [thylakoidLumen] + 2 Plastoquinol-9 [chloroplast]
   Genes: ATTaz_0_CG10190 and ATTaz_0_CG10310 and ATTaz_0_CG10360 and ATTaz_0_CG10560 and ATTaz_0_CG11000 and ATTaz_0_1G15460 and ATTaz_0_1G42060 and ATTaz_0_1G59500 and ATTaz_0_1G70150 and ATTaz_0_2G13910 and ATTaz_0_2G29660 and ATTaz_0_3G30370 and ATTaz_0_3G46400 and ATTaz_0_4G28460 and AtCg00070 and AtCg00080 and AtCg00220 and AtCg00300 and AtCg00550 and AtCg00560 and AtCg00570 and AtCg00580 and AtCg00690 and AtCg00700

312. photosystem II, EC 1.10.3.9
   2 H2O, water [chloroplast] + 4 H+, proton [chloroplast] + 4 Photon [chloroplast] + 2 Plastoquinone-9 [chloroplast] + 0.00851752 prot_G00277 [chloroplast] + 0.00847227 prot_G00279 [chloroplast] + 0.0043989 prot_G00287 [chloroplast] + 0.00585607 prot_G00307 [chloroplast] + 0.00411388 prot_G00566 [chloroplast] + 0.00354605 prot_G00567 [chloroplast] + 0.0105903 prot_G00714 [chloroplast] + 0.00334461 prot_G00915 [chloroplast] + 0.00721216 prot_G01119 [chloroplast] + 0.00340117 prot_G01583 [chloroplast] + 0.0170967 prot_G01597 [chloroplast] + 0.0118793 prot_G01703 [chloroplast] + 0.0266649 prot_G01705 [chloroplast] + 0.0114665 prot_G01724 [chloroplast] + 0.00342562 prot_P56779 [chloroplast] + 0.00150243 prot_P56781 [chloroplast] + 0.0025454 prot_P56782 [chloroplast] + 0.00239724 prot_P56790 [chloroplast] + 0.00163125 prot_P60129 [chloroplast] + 0.00139477 prot_P61839 [chloroplast] + 0.00161446 prot_P62095 [chloroplast] + 0.00152104 prot_P62100 [chloroplast] + 0.00138054 prot_P62109 [chloroplast] + 0.00172321 prot_P62113 [chloroplast] -> O2, oxygen [chloroplast] + 4 H+, proton [thylakoidLumen] + 2 Plastoquinol-9 [chloroplast]
   Genes: ATTaz_0_CG10110 and ATTaz_0_CG10310 and ATTaz_0_CG10360 and ATTaz_0_CG10560 and ATTaz_0_CG11080 and ATTaz_0_1G15460 and ATTaz_0_1G42060 and ATTaz_0_1G59500 and ATTaz_0_1G70150 and ATTaz_0_2G13910 and ATTaz_0_2G29660 and ATTaz_0_3G30370 and ATTaz_0_3G46400 and ATTaz_0_4G28460 and AtCg00070 and AtCg00080 and AtCg00220 and AtCg00300 and AtCg00550 and AtCg00560 and AtCg00570 and AtCg00580 and AtCg00690 and AtCg00700

313. photosystem II, EC 1.10.3.9
   2 H2O, water [chloroplast] + 4 H+, proton [chloroplast] + 4 Photon [chloroplast] + 2 Plastoquinone-9 [chloroplast] + 0.00851752 prot_G00277 [chloroplast] + 0.00847227 prot_G00279 [chloroplast] + 0.0043989 prot_G00287 [chloroplast] + 0.00585607 prot_G00307 [chloroplast] + 0.00411388 prot_G00566 [chloroplast] + 0.00354605 prot_G00567 [chloroplast] + 0.0105903 prot_G00714 [chloroplast] + 0.00334461 prot_G00915 [chloroplast] + 0.00721216 prot_G01119 [chloroplast] + 0.00340117 prot_G01626 [chloroplast] + 0.00884852 prot_G01678 [chloroplast] + 0.0118793 prot_G01703 [chloroplast] + 0.0266649 prot_G01705 [chloroplast] + 0.0170967 prot_G01706 [chloroplast] + 0.00342562 prot_P56779 [chloroplast] + 0.00150243 prot_P56781 [chloroplast] + 0.0025454 prot_P56782 [chloroplast] + 0.00239724 prot_P56790 [chloroplast] + 0.00163125 prot_P60129 [chloroplast] + 0.00139477 prot_P61839 [chloroplast] + 0.00161446 prot_P62095 [chloroplast] + 0.00152104 prot_P62100 [chloroplast] + 0.00138054 prot_P62109 [chloroplast] + 0.00172321 prot_P62113 [chloroplast] -> O2, oxygen [chloroplast] + 4 H+, proton [thylakoidLumen] + 2 Plastoquinol-9 [chloroplast]
   Genes: ATTaz_0_CG10110 and ATTaz_0_CG10250 and ATTaz_0_CG10360 and ATTaz_0_CG10710 and ATTaz_0_CG10990 and ATTaz_0_1G15460 and ATTaz_0_1G42060 and ATTaz_0_1G59500 and ATTaz_0_1G70150 and ATTaz_0_2G13910 and ATTaz_0_2G29660 and ATTaz_0_3G30370 and ATTaz_0_3G46400 and ATTaz_0_4G28460 and AtCg00070 and AtCg00080 and AtCg00220 and AtCg00300 and AtCg00550 and AtCg00560 and AtCg00570 and AtCg00580 and AtCg00690 and AtCg00700

314. photosystem II, EC 1.10.3.9
   2 H2O, water [chloroplast] + 4 H+, proton [chloroplast] + 4 Photon [chloroplast] + 2 Plastoquinone-9 [chloroplast] + 0.00851752 prot_G00277 [chloroplast] + 0.00847227 prot_G00279 [chloroplast] + 0.0043989 prot_G00287 [chloroplast] + 0.00585607 prot_G00307 [chloroplast] + 0.00411388 prot_G00566 [chloroplast] + 0.00354605 prot_G00567 [chloroplast] + 0.0105903 prot_G00714 [chloroplast] + 0.00334461 prot_G00915 [chloroplast] + 0.00721216 prot_G01119 [chloroplast] + 0.0170967 prot_G01589 [chloroplast] + 0.00884852 prot_G01678 [chloroplast] + 0.00340117 prot_G01683 [chloroplast] + 0.0118793 prot_G01703 [chloroplast] + 0.0266649 prot_G01705 [chloroplast] + 0.00342562 prot_P56779 [chloroplast] + 0.00150243 prot_P56781 [chloroplast] + 0.0025454 prot_P56782 [chloroplast] + 0.00239724 prot_P56790 [chloroplast] + 0.00163125 prot_P60129 [chloroplast] + 0.00139477 prot_P61839 [chloroplast] + 0.00161446 prot_P62095 [chloroplast] + 0.00152104 prot_P62100 [chloroplast] + 0.00138054 prot_P62109 [chloroplast] + 0.00172321 prot_P62113 [chloroplast] -> O2, oxygen [chloroplast] + 4 H+, proton [thylakoidLumen] + 2 Plastoquinol-9 [chloroplast]
   Genes: ATTaz_0_CG10110 and ATTaz_0_CG10250 and ATTaz_0_CG10360 and ATTaz_0_CG10700 and ATTaz_0_CG11000 and ATTaz_0_1G15460 and ATTaz_0_1G42060 and ATTaz_0_1G59500 and ATTaz_0_1G70150 and ATTaz_0_2G13910 and ATTaz_0_2G29660 and ATTaz_0_3G30370 and ATTaz_0_3G46400 and ATTaz_0_4G28460 and AtCg00070 and AtCg00080 and AtCg00220 and AtCg00300 and AtCg00550 and AtCg00560 and AtCg00570 and AtCg00580 and AtCg00690 and AtCg00700

315. photosystem II, EC 1.10.3.9
   2 H2O, water [chloroplast] + 4 H+, proton [chloroplast] + 4 Photon [chloroplast] + 2 Plastoquinone-9 [chloroplast] + 0.00851752 prot_G00277 [chloroplast] + 0.00847227 prot_G00279 [chloroplast] + 0.0043989 prot_G00287 [chloroplast] + 0.00585607 prot_G00307 [chloroplast] + 0.00411388 prot_G00566 [chloroplast] + 0.00354605 prot_G00567 [chloroplast] + 0.0105903 prot_G00714 [chloroplast] + 0.00334461 prot_G00915 [chloroplast] + 0.00721216 prot_G01119 [chloroplast] + 0.00340117 prot_G01626 [chloroplast] + 0.0118793 prot_G01641 [chloroplast] + 0.0266649 prot_G01705 [chloroplast] + 0.0170967 prot_G01706 [chloroplast] + 0.0114665 prot_G01724 [chloroplast] + 0.00342562 prot_P56779 [chloroplast] + 0.00150243 prot_P56781 [chloroplast] + 0.0025454 prot_P56782 [chloroplast] + 0.00239724 prot_P56790 [chloroplast] + 0.00163125 prot_P60129 [chloroplast] + 0.00139477 prot_P61839 [chloroplast] + 0.00161446 prot_P62095 [chloroplast] + 0.00152104 prot_P62100 [chloroplast] + 0.00138054 prot_P62109 [chloroplast] + 0.00172321 prot_P62113 [chloroplast] -> O2, oxygen [chloroplast] + 4 H+, proton [thylakoidLumen] + 2 Plastoquinol-9 [chloroplast]
   Genes: ATTaz_0_CG10050 and ATTaz_0_CG10310 and ATTaz_0_CG10360 and ATTaz_0_CG10710 and ATTaz_0_CG10990 and ATTaz_0_1G15460 and ATTaz_0_1G42060 and ATTaz_0_1G59500 and ATTaz_0_1G70150 and ATTaz_0_2G13910 and ATTaz_0_2G29660 and ATTaz_0_3G30370 and ATTaz_0_3G46400 and ATTaz_0_4G28460 and AtCg00070 and AtCg00080 and AtCg00220 and AtCg00300 and AtCg00550 and AtCg00560 and AtCg00570 and AtCg00580 and AtCg00690 and AtCg00700

316. photosystem II, EC 1.10.3.9
   2 H2O, water [chloroplast] + 4 H+, proton [chloroplast] + 4 Photon [chloroplast] + 2 Plastoquinone-9 [chloroplast] + 0.00851752 prot_G00277 [chloroplast] + 0.00847227 prot_G00279 [chloroplast] + 0.0043989 prot_G00287 [chloroplast] + 0.00585607 prot_G00307 [chloroplast] + 0.00411388 prot_G00566 [chloroplast] + 0.00354605 prot_G00567 [chloroplast] + 0.0105903 prot_G00714 [chloroplast] + 0.00334461 prot_G00915 [chloroplast] + 0.00721216 prot_G01119 [chloroplast] + 0.0170967 prot_G01589 [chloroplast] + 0.0118793 prot_G01641 [chloroplast] + 0.00340117 prot_G01683 [chloroplast] + 0.0266649 prot_G01705 [chloroplast] + 0.0114665 prot_G01724 [chloroplast] + 0.00342562 prot_P56779 [chloroplast] + 0.00150243 prot_P56781 [chloroplast] + 0.0025454 prot_P56782 [chloroplast] + 0.00239724 prot_P56790 [chloroplast] + 0.00163125 prot_P60129 [chloroplast] + 0.00139477 prot_P61839 [chloroplast] + 0.00161446 prot_P62095 [chloroplast] + 0.00152104 prot_P62100 [chloroplast] + 0.00138054 prot_P62109 [chloroplast] + 0.00172321 prot_P62113 [chloroplast] -> O2, oxygen [chloroplast] + 4 H+, proton [thylakoidLumen] + 2 Plastoquinol-9 [chloroplast]
   Genes: ATTaz_0_CG10050 and ATTaz_0_CG10310 and ATTaz_0_CG10360 and ATTaz_0_CG10700 and ATTaz_0_CG11000 and ATTaz_0_1G15460 and ATTaz_0_1G42060 and ATTaz_0_1G59500 and ATTaz_0_1G70150 and ATTaz_0_2G13910 and ATTaz_0_2G29660 and ATTaz_0_3G30370 and ATTaz_0_3G46400 and ATTaz_0_4G28460 and AtCg00070 and AtCg00080 and AtCg00220 and AtCg00300 and AtCg00550 and AtCg00560 and AtCg00570 and AtCg00580 and AtCg00690 and AtCg00700

317. photosystem II, EC 1.10.3.9
   2 H2O, water [chloroplast] + 4 H+, proton [chloroplast] + 4 Photon [chloroplast] + 2 Plastoquinone-9 [chloroplast] + 0.00851752 prot_G00277 [chloroplast] + 0.00847227 prot_G00279 [chloroplast] + 0.0043989 prot_G00287 [chloroplast] + 0.00585607 prot_G00307 [chloroplast] + 0.00411388 prot_G00566 [chloroplast] + 0.00354605 prot_G00567 [chloroplast] + 0.0105903 prot_G00714 [chloroplast] + 0.00334461 prot_G00915 [chloroplast] + 0.00721216 prot_G01119 [chloroplast] + 0.0170967 prot_G01604 [chloroplast] + 0.0118793 prot_G01641 [chloroplast] + 0.00340117 prot_G01676 [chloroplast] + 0.00884852 prot_G01678 [chloroplast] + 0.0266649 prot_G01705 [chloroplast] + 0.00342562 prot_P56779 [chloroplast] + 0.00150243 prot_P56781 [chloroplast] + 0.0025454 prot_P56782 [chloroplast] + 0.00239724 prot_P56790 [chloroplast] + 0.00163125 prot_P60129 [chloroplast] + 0.00139477 prot_P61839 [chloroplast] + 0.00161446 prot_P62095 [chloroplast] + 0.00152104 prot_P62100 [chloroplast] + 0.00138054 prot_P62109 [chloroplast] + 0.00172321 prot_P62113 [chloroplast] -> O2, oxygen [chloroplast] + 4 H+, proton [thylakoidLumen] + 2 Plastoquinol-9 [chloroplast]
   Genes: ATTaz_0_CG10050 and ATTaz_0_CG10250 and ATTaz_0_CG10360 and ATTaz_0_CG10850 and ATTaz_0_CG10860 and ATTaz_0_1G15460 and ATTaz_0_1G42060 and ATTaz_0_1G59500 and ATTaz_0_1G70150 and ATTaz_0_2G13910 and ATTaz_0_2G29660 and ATTaz_0_3G30370 and ATTaz_0_3G46400 and ATTaz_0_4G28460 and AtCg00070 and AtCg00080 and AtCg00220 and AtCg00300 and AtCg00550 and AtCg00560 and AtCg00570 and AtCg00580 and AtCg00690 and AtCg00700

318. photosystem II, EC 1.10.3.9
   2 H2O, water [chloroplast] + 4 H+, proton [chloroplast] + 4 Photon [chloroplast] + 2 Plastoquinone-9 [chloroplast] + 0.00851752 prot_G00277 [chloroplast] + 0.00847227 prot_G00279 [chloroplast] + 0.0043989 prot_G00287 [chloroplast] + 0.00585607 prot_G00307 [chloroplast] + 0.00411388 prot_G00566 [chloroplast] + 0.00354605 prot_G00567 [chloroplast] + 0.0105903 prot_G00714 [chloroplast] + 0.00334461 prot_G00915 [chloroplast] + 0.00721216 prot_G01119 [chloroplast] + 0.0170967 prot_G01604 [chloroplast] + 0.00340117 prot_G01626 [chloroplast] + 0.011025 prot_G01648 [chloroplast] + 0.00884852 prot_G01678 [chloroplast] + 0.0266649 prot_G01705 [chloroplast] + 0.00342562 prot_P56779 [chloroplast] + 0.00150243 prot_P56781 [chloroplast] + 0.0025454 prot_P56782 [chloroplast] + 0.00239724 prot_P56790 [chloroplast] + 0.00163125 prot_P60129 [chloroplast] + 0.00139477 prot_P61839 [chloroplast] + 0.00161446 prot_P62095 [chloroplast] + 0.00152104 prot_P62100 [chloroplast] + 0.00138054 prot_P62109 [chloroplast] + 0.00172321 prot_P62113 [chloroplast] -> O2, oxygen [chloroplast] + 4 H+, proton [thylakoidLumen] + 2 Plastoquinol-9 [chloroplast]
   Genes: ATTaz_0_CG10190 and ATTaz_0_CG10250 and ATTaz_0_CG10360 and ATTaz_0_CG10710 and ATTaz_0_CG10850 and ATTaz_0_1G15460 and ATTaz_0_1G42060 and ATTaz_0_1G59500 and ATTaz_0_1G70150 and ATTaz_0_2G13910 and ATTaz_0_2G29660 and ATTaz_0_3G30370 and ATTaz_0_3G46400 and ATTaz_0_4G28460 and AtCg00070 and AtCg00080 and AtCg00220 and AtCg00300 and AtCg00550 and AtCg00560 and AtCg00570 and AtCg00580 and AtCg00690 and AtCg00700

319. photosystem II, EC 1.10.3.9
   2 H2O, water [chloroplast] + 4 H+, proton [chloroplast] + 4 Photon [chloroplast] + 2 Plastoquinone-9 [chloroplast] + 0.00847227 prot_G00279 [chloroplast] + 0.0043989 prot_G00287 [chloroplast] + 0.00585607 prot_G00307 [chloroplast] + 0.00411388 prot_G00566 [chloroplast] + 0.00354605 prot_G00567 [chloroplast] + 0.00863284 prot_G00585 [chloroplast] + 0.00334461 prot_G00915 [chloroplast] + 0.00721216 prot_G01119 [chloroplast] + 0.0106272 prot_G01304 [chloroplast] + 0.0170967 prot_G01589 [chloroplast] + 0.0118793 prot_G01641 [chloroplast] + 0.00884852 prot_G01678 [chloroplast] + 0.00340117 prot_G01683 [chloroplast] + 0.0266649 prot_G01705 [chloroplast] + 0.00342562 prot_P56779 [chloroplast] + 0.00150243 prot_P56781 [chloroplast] + 0.0025454 prot_P56782 [chloroplast] + 0.00239724 prot_P56790 [chloroplast] + 0.00163125 prot_P60129 [chloroplast] + 0.00139477 prot_P61839 [chloroplast] + 0.00161446 prot_P62095 [chloroplast] + 0.00152104 prot_P62100 [chloroplast] + 0.00138054 prot_P62109 [chloroplast] + 0.00172321 prot_P62113 [chloroplast] -> O2, oxygen [chloroplast] + 4 H+, proton [thylakoidLumen] + 2 Plastoquinol-9 [chloroplast]
   Genes: ATTaz_0_CG10050 and ATTaz_0_CG10250 and ATTaz_0_CG10360 and ATTaz_0_CG10700 and ATTaz_0_CG11000 and ATTaz_0_1G42060 and ATTaz_0_1G59500 and ATTaz_0_1G70150 and ATTaz_0_2G13910 and ATTaz_0_2G29660 and ATTaz_0_2G29860 and ATTaz_0_3G30370 and ATTaz_0_4G28460 and ATTaz_0_5G64940 and AtCg00070 and AtCg00080 and AtCg00220 and AtCg00300 and AtCg00550 and AtCg00560 and AtCg00570 and AtCg00580 and AtCg00690 and AtCg00700

320. photosystem II, EC 1.10.3.9
   2 H2O, water [chloroplast] + 4 H+, proton [chloroplast] + 4 Photon [chloroplast] + 2 Plastoquinone-9 [chloroplast] + 0.00851752 prot_G00277 [chloroplast] + 0.00847227 prot_G00279 [chloroplast] + 0.0043989 prot_G00287 [chloroplast] + 0.00585607 prot_G00307 [chloroplast] + 0.00411388 prot_G00566 [chloroplast] + 0.00354605 prot_G00567 [chloroplast] + 0.0105903 prot_G00714 [chloroplast] + 0.00334461 prot_G00915 [chloroplast] + 0.00721216 prot_G01119 [chloroplast] + 0.0170967 prot_G01589 [chloroplast] + 0.011025 prot_G01648 [chloroplast] + 0.00340117 prot_G01676 [chloroplast] + 0.00884852 prot_G01678 [chloroplast] + 0.0266649 prot_G01705 [chloroplast] + 0.00342562 prot_P56779 [chloroplast] + 0.00150243 prot_P56781 [chloroplast] + 0.0025454 prot_P56782 [chloroplast] + 0.00239724 prot_P56790 [chloroplast] + 0.00163125 prot_P60129 [chloroplast] + 0.00139477 prot_P61839 [chloroplast] + 0.00161446 prot_P62095 [chloroplast] + 0.00152104 prot_P62100 [chloroplast] + 0.00138054 prot_P62109 [chloroplast] + 0.00172321 prot_P62113 [chloroplast] -> O2, oxygen [chloroplast] + 4 H+, proton [thylakoidLumen] + 2 Plastoquinol-9 [chloroplast]
   Genes: ATTaz_0_CG10190 and ATTaz_0_CG10250 and ATTaz_0_CG10360 and ATTaz_0_CG10700 and ATTaz_0_CG10860 and ATTaz_0_1G15460 and ATTaz_0_1G42060 and ATTaz_0_1G59500 and ATTaz_0_1G70150 and ATTaz_0_2G13910 and ATTaz_0_2G29660 and ATTaz_0_3G30370 and ATTaz_0_3G46400 and ATTaz_0_4G28460 and AtCg00070 and AtCg00080 and AtCg00220 and AtCg00300 and AtCg00550 and AtCg00560 and AtCg00570 and AtCg00580 and AtCg00690 and AtCg00700

321. photosystem II, EC 1.10.3.9
   2 H2O, water [chloroplast] + 4 H+, proton [chloroplast] + 4 Photon [chloroplast] + 2 Plastoquinone-9 [chloroplast] + 0.00851752 prot_G00277 [chloroplast] + 0.00847227 prot_G00279 [chloroplast] + 0.0043989 prot_G00287 [chloroplast] + 0.00585607 prot_G00307 [chloroplast] + 0.00411388 prot_G00566 [chloroplast] + 0.00354605 prot_G00567 [chloroplast] + 0.0105903 prot_G00714 [chloroplast] + 0.00334461 prot_G00915 [chloroplast] + 0.00721216 prot_G01119 [chloroplast] + 0.00340117 prot_G01624 [chloroplast] + 0.011025 prot_G01648 [chloroplast] + 0.00884852 prot_G01678 [chloroplast] + 0.0266649 prot_G01705 [chloroplast] + 0.0170967 prot_G01706 [chloroplast] + 0.00342562 prot_P56779 [chloroplast] + 0.00150243 prot_P56781 [chloroplast] + 0.0025454 prot_P56782 [chloroplast] + 0.00239724 prot_P56790 [chloroplast] + 0.00163125 prot_P60129 [chloroplast] + 0.00139477 prot_P61839 [chloroplast] + 0.00161446 prot_P62095 [chloroplast] + 0.00152104 prot_P62100 [chloroplast] + 0.00138054 prot_P62109 [chloroplast] + 0.00172321 prot_P62113 [chloroplast] -> O2, oxygen [chloroplast] + 4 H+, proton [thylakoidLumen] + 2 Plastoquinol-9 [chloroplast]
   Genes: ATTaz_0_CG10190 and ATTaz_0_CG10250 and ATTaz_0_CG10360 and ATTaz_0_CG10570 and ATTaz_0_CG10990 and ATTaz_0_1G15460 and ATTaz_0_1G42060 and ATTaz_0_1G59500 and ATTaz_0_1G70150 and ATTaz_0_2G13910 and ATTaz_0_2G29660 and ATTaz_0_3G30370 and ATTaz_0_3G46400 and ATTaz_0_4G28460 and AtCg00070 and AtCg00080 and AtCg00220 and AtCg00300 and AtCg00550 and AtCg00560 and AtCg00570 and AtCg00580 and AtCg00690 and AtCg00700

322. photosystem II, EC 1.10.3.9
   2 H2O, water [chloroplast] + 4 H+, proton [chloroplast] + 4 Photon [chloroplast] + 2 Plastoquinone-9 [chloroplast] + 0.00851752 prot_G00277 [chloroplast] + 0.00847227 prot_G00279 [chloroplast] + 0.0043989 prot_G00287 [chloroplast] + 0.00585607 prot_G00307 [chloroplast] + 0.00411388 prot_G00566 [chloroplast] + 0.00354605 prot_G00567 [chloroplast] + 0.0105903 prot_G00714 [chloroplast] + 0.00334461 prot_G00915 [chloroplast] + 0.00721216 prot_G01119 [chloroplast] + 0.0170967 prot_G01597 [chloroplast] + 0.011025 prot_G01648 [chloroplast] + 0.00884852 prot_G01678 [chloroplast] + 0.00340117 prot_G01683 [chloroplast] + 0.0266649 prot_G01705 [chloroplast] + 0.00342562 prot_P56779 [chloroplast] + 0.00150243 prot_P56781 [chloroplast] + 0.0025454 prot_P56782 [chloroplast] + 0.00239724 prot_P56790 [chloroplast] + 0.00163125 prot_P60129 [chloroplast] + 0.00139477 prot_P61839 [chloroplast] + 0.00161446 prot_P62095 [chloroplast] + 0.00152104 prot_P62100 [chloroplast] + 0.00138054 prot_P62109 [chloroplast] + 0.00172321 prot_P62113 [chloroplast] -> O2, oxygen [chloroplast] + 4 H+, proton [thylakoidLumen] + 2 Plastoquinol-9 [chloroplast]
   Genes: ATTaz_0_CG10190 and ATTaz_0_CG10250 and ATTaz_0_CG10360 and ATTaz_0_CG10560 and ATTaz_0_CG11000 and ATTaz_0_1G15460 and ATTaz_0_1G42060 and ATTaz_0_1G59500 and ATTaz_0_1G70150 and ATTaz_0_2G13910 and ATTaz_0_2G29660 and ATTaz_0_3G30370 and ATTaz_0_3G46400 and ATTaz_0_4G28460 and AtCg00070 and AtCg00080 and AtCg00220 and AtCg00300 and AtCg00550 and AtCg00560 and AtCg00570 and AtCg00580 and AtCg00690 and AtCg00700

323. photosystem II, EC 1.10.3.9
   2 H2O, water [chloroplast] + 4 H+, proton [chloroplast] + 4 Photon [chloroplast] + 2 Plastoquinone-9 [chloroplast] + 0.00851752 prot_G00277 [chloroplast] + 0.00847227 prot_G00279 [chloroplast] + 0.0043989 prot_G00287 [chloroplast] + 0.00585607 prot_G00307 [chloroplast] + 0.00411388 prot_G00566 [chloroplast] + 0.00354605 prot_G00567 [chloroplast] + 0.0105903 prot_G00714 [chloroplast] + 0.00334461 prot_G00915 [chloroplast] + 0.00721216 prot_G01119 [chloroplast] + 0.00340117 prot_G01583 [chloroplast] + 0.0170967 prot_G01597 [chloroplast] + 0.00884852 prot_G01678 [chloroplast] + 0.0118793 prot_G01703 [chloroplast] + 0.0266649 prot_G01705 [chloroplast] + 0.00342562 prot_P56779 [chloroplast] + 0.00150243 prot_P56781 [chloroplast] + 0.0025454 prot_P56782 [chloroplast] + 0.00239724 prot_P56790 [chloroplast] + 0.00163125 prot_P60129 [chloroplast] + 0.00139477 prot_P61839 [chloroplast] + 0.00161446 prot_P62095 [chloroplast] + 0.00152104 prot_P62100 [chloroplast] + 0.00138054 prot_P62109 [chloroplast] + 0.00172321 prot_P62113 [chloroplast] -> O2, oxygen [chloroplast] + 4 H+, proton [thylakoidLumen] + 2 Plastoquinol-9 [chloroplast]
   Genes: ATTaz_0_CG10110 and ATTaz_0_CG10250 and ATTaz_0_CG10360 and ATTaz_0_CG10560 and ATTaz_0_CG11080 and ATTaz_0_1G15460 and ATTaz_0_1G42060 and ATTaz_0_1G59500 and ATTaz_0_1G70150 and ATTaz_0_2G13910 and ATTaz_0_2G29660 and ATTaz_0_3G30370 and ATTaz_0_3G46400 and ATTaz_0_4G28460 and AtCg00070 and AtCg00080 and AtCg00220 and AtCg00300 and AtCg00550 and AtCg00560 and AtCg00570 and AtCg00580 and AtCg00690 and AtCg00700

324. photosystem II, EC 1.10.3.9
   2 H2O, water [chloroplast] + 4 H+, proton [chloroplast] + 4 Photon [chloroplast] + 2 Plastoquinone-9 [chloroplast] + 0.00851752 prot_G00277 [chloroplast] + 0.00847227 prot_G00279 [chloroplast] + 0.0043989 prot_G00287 [chloroplast] + 0.00585607 prot_G00307 [chloroplast] + 0.00411388 prot_G00566 [chloroplast] + 0.00354605 prot_G00567 [chloroplast] + 0.0105903 prot_G00714 [chloroplast] + 0.00334461 prot_G00915 [chloroplast] + 0.00721216 prot_G01119 [chloroplast] + 0.00340117 prot_G01583 [chloroplast] + 0.0170967 prot_G01597 [chloroplast] + 0.0118793 prot_G01641 [chloroplast] + 0.0266649 prot_G01705 [chloroplast] + 0.0114665 prot_G01724 [chloroplast] + 0.00342562 prot_P56779 [chloroplast] + 0.00150243 prot_P56781 [chloroplast] + 0.0025454 prot_P56782 [chloroplast] + 0.00239724 prot_P56790 [chloroplast] + 0.00163125 prot_P60129 [chloroplast] + 0.00139477 prot_P61839 [chloroplast] + 0.00161446 prot_P62095 [chloroplast] + 0.00152104 prot_P62100 [chloroplast] + 0.00138054 prot_P62109 [chloroplast] + 0.00172321 prot_P62113 [chloroplast] -> O2, oxygen [chloroplast] + 4 H+, proton [thylakoidLumen] + 2 Plastoquinol-9 [chloroplast]
   Genes: ATTaz_0_CG10050 and ATTaz_0_CG10310 and ATTaz_0_CG10360 and ATTaz_0_CG10560 and ATTaz_0_CG11080 and ATTaz_0_1G15460 and ATTaz_0_1G42060 and ATTaz_0_1G59500 and ATTaz_0_1G70150 and ATTaz_0_2G13910 and ATTaz_0_2G29660 and ATTaz_0_3G30370 and ATTaz_0_3G46400 and ATTaz_0_4G28460 and AtCg00070 and AtCg00080 and AtCg00220 and AtCg00300 and AtCg00550 and AtCg00560 and AtCg00570 and AtCg00580 and AtCg00690 and AtCg00700

325. photosystem II, EC 1.10.3.9
   2 H2O, water [chloroplast] + 4 H+, proton [chloroplast] + 4 Photon [chloroplast] + 2 Plastoquinone-9 [chloroplast] + 0.00851752 prot_G00277 [chloroplast] + 0.00847227 prot_G00279 [chloroplast] + 0.0043989 prot_G00287 [chloroplast] + 0.00585607 prot_G00307 [chloroplast] + 0.00411388 prot_G00566 [chloroplast] + 0.00354605 prot_G00567 [chloroplast] + 0.0105903 prot_G00714 [chloroplast] + 0.00334461 prot_G00915 [chloroplast] + 0.00721216 prot_G01119 [chloroplast] + 0.00340117 prot_G01626 [chloroplast] + 0.0118793 prot_G01641 [chloroplast] + 0.00884852 prot_G01678 [chloroplast] + 0.0266649 prot_G01705 [chloroplast] + 0.0170967 prot_G01706 [chloroplast] + 0.00342562 prot_P56779 [chloroplast] + 0.00150243 prot_P56781 [chloroplast] + 0.0025454 prot_P56782 [chloroplast] + 0.00239724 prot_P56790 [chloroplast] + 0.00163125 prot_P60129 [chloroplast] + 0.00139477 prot_P61839 [chloroplast] + 0.00161446 prot_P62095 [chloroplast] + 0.00152104 prot_P62100 [chloroplast] + 0.00138054 prot_P62109 [chloroplast] + 0.00172321 prot_P62113 [chloroplast] -> O2, oxygen [chloroplast] + 4 H+, proton [thylakoidLumen] + 2 Plastoquinol-9 [chloroplast]
   Genes: ATTaz_0_CG10050 and ATTaz_0_CG10250 and ATTaz_0_CG10360 and ATTaz_0_CG10710 and ATTaz_0_CG10990 and ATTaz_0_1G15460 and ATTaz_0_1G42060 and ATTaz_0_1G59500 and ATTaz_0_1G70150 and ATTaz_0_2G13910 and ATTaz_0_2G29660 and ATTaz_0_3G30370 and ATTaz_0_3G46400 and ATTaz_0_4G28460 and AtCg00070 and AtCg00080 and AtCg00220 and AtCg00300 and AtCg00550 and AtCg00560 and AtCg00570 and AtCg00580 and AtCg00690 and AtCg00700

326. photosystem II, EC 1.10.3.9
   2 H2O, water [chloroplast] + 4 H+, proton [chloroplast] + 4 Photon [chloroplast] + 2 Plastoquinone-9 [chloroplast] + 0.00851752 prot_G00277 [chloroplast] + 0.00847227 prot_G00279 [chloroplast] + 0.0043989 prot_G00287 [chloroplast] + 0.00585607 prot_G00307 [chloroplast] + 0.00411388 prot_G00566 [chloroplast] + 0.00354605 prot_G00567 [chloroplast] + 0.0105903 prot_G00714 [chloroplast] + 0.00334461 prot_G00915 [chloroplast] + 0.00721216 prot_G01119 [chloroplast] + 0.0170967 prot_G01589 [chloroplast] + 0.0118793 prot_G01641 [chloroplast] + 0.00884852 prot_G01678 [chloroplast] + 0.00340117 prot_G01683 [chloroplast] + 0.0266649 prot_G01705 [chloroplast] + 0.00342562 prot_P56779 [chloroplast] + 0.00150243 prot_P56781 [chloroplast] + 0.0025454 prot_P56782 [chloroplast] + 0.00239724 prot_P56790 [chloroplast] + 0.00163125 prot_P60129 [chloroplast] + 0.00139477 prot_P61839 [chloroplast] + 0.00161446 prot_P62095 [chloroplast] + 0.00152104 prot_P62100 [chloroplast] + 0.00138054 prot_P62109 [chloroplast] + 0.00172321 prot_P62113 [chloroplast] -> O2, oxygen [chloroplast] + 4 H+, proton [thylakoidLumen] + 2 Plastoquinol-9 [chloroplast]
   Genes: ATTaz_0_CG10050 and ATTaz_0_CG10250 and ATTaz_0_CG10360 and ATTaz_0_CG10700 and ATTaz_0_CG11000 and ATTaz_0_1G15460 and ATTaz_0_1G42060 and ATTaz_0_1G59500 and ATTaz_0_1G70150 and ATTaz_0_2G13910 and ATTaz_0_2G29660 and ATTaz_0_3G30370 and ATTaz_0_3G46400 and ATTaz_0_4G28460 and AtCg00070 and AtCg00080 and AtCg00220 and AtCg00300 and AtCg00550 and AtCg00560 and AtCg00570 and AtCg00580 and AtCg00690 and AtCg00700

327. photosystem II, EC 1.10.3.9
   2 H2O, water [chloroplast] + 4 H+, proton [chloroplast] + 4 Photon [chloroplast] + 2 Plastoquinone-9 [chloroplast] + 0.00851752 prot_G00277 [chloroplast] + 0.00847227 prot_G00279 [chloroplast] + 0.0043989 prot_G00287 [chloroplast] + 0.00585607 prot_G00307 [chloroplast] + 0.00411388 prot_G00566 [chloroplast] + 0.00354605 prot_G00567 [chloroplast] + 0.0105903 prot_G00714 [chloroplast] + 0.00334461 prot_G00915 [chloroplast] + 0.00721216 prot_G01119 [chloroplast] + 0.0170967 prot_G01604 [chloroplast] + 0.00340117 prot_G01626 [chloroplast] + 0.0118793 prot_G01703 [chloroplast] + 0.0266649 prot_G01705 [chloroplast] + 0.0114665 prot_G01724 [chloroplast] + 0.00342562 prot_P56779 [chloroplast] + 0.00150243 prot_P56781 [chloroplast] + 0.0025454 prot_P56782 [chloroplast] + 0.00239724 prot_P56790 [chloroplast] + 0.00163125 prot_P60129 [chloroplast] + 0.00139477 prot_P61839 [chloroplast] + 0.00161446 prot_P62095 [chloroplast] + 0.00152104 prot_P62100 [chloroplast] + 0.00138054 prot_P62109 [chloroplast] + 0.00172321 prot_P62113 [chloroplast] -> O2, oxygen [chloroplast] + 4 H+, proton [thylakoidLumen] + 2 Plastoquinol-9 [chloroplast]
   Genes: ATTaz_0_CG10110 and ATTaz_0_CG10310 and ATTaz_0_CG10360 and ATTaz_0_CG10710 and ATTaz_0_CG10850 and ATTaz_0_1G15460 and ATTaz_0_1G42060 and ATTaz_0_1G59500 and ATTaz_0_1G70150 and ATTaz_0_2G13910 and ATTaz_0_2G29660 and ATTaz_0_3G30370 and ATTaz_0_3G46400 and ATTaz_0_4G28460 and AtCg00070 and AtCg00080 and AtCg00220 and AtCg00300 and AtCg00550 and AtCg00560 and AtCg00570 and AtCg00580 and AtCg00690 and AtCg00700

Subsystem: Lightreactions